One subsystem of 2702.524 (emmamglass/bacterialvaginosis_interactions), a genome-scale metabolic model of Gardnerella vaginalis: 15 reactions and 21 genes.
The model file names no subsystems; reactions are grouped by the subsystem or pathway that their identifiers have in BiGG, VMH, KEGG or MetaCyc, so a group may be only a fragment of its pathway.
Identifiers like gvh:HMPREF9231_0552 are KEGG genes, often of other species, which seem to stand in for this genome's matching genes.

reaction | equation | compartment | EC | gene rule | PMID
Serine Acetyltransferase | L-Serine + Acetyl-CoA ⇌ O-Acetyl-L-serine + CoA | cytosol | 2.3.1.30 | gvh:HMPREF9231_0552 or mpl:Mpal_1220 | -
Cysteine Synthase | H2S + O-Acetyl-L-serine → Acetate + L-Cysteine | cytosol | 2.5.1.47, 2.5.1.65 | gvh:HMPREF9231_0553 or pfla:Pflav_073950 | -
CGT | Mercaptopyruvate + L-Glutamate ⇌ 2-Oxoglutarate + L-Cysteine | cytosol | 2.6.1.1, 2.6.1.3 | gvh:HMPREF9231_1230 | -
L-Cysteate:2-oxoglutarate aminotransferase | L-Cysteate + 2-Oxoglutarate ⇌ 3-Sulfopyruvate + L-Glutamate | cytosol | 2.6.1.1 | gvh:HMPREF9231_1230 | -
3-Sulfino-L-Alanine:2-Oxoglutarate Aminotransferase | 3-Sulfinoalanine + 2-Oxoglutarate ⇌ 3-Sulfinopyruvate + L-Glutamate | cytosol | 2.6.1.1 | gvh:HMPREF9231_1230 | -
3-Mercaptolactate:NAD+ oxidoreductase | 3-Mercaptolactate + NAD ⇌ NADH + H+ + Mercaptopyruvate | cytosol | 1.1.1.27 | gvh:HMPREF9231_0845 or gvg:HMPREF0421_20527 | -
5'-methylthioadenosine nucleosidase | 5-Methylthioadenosine + H2O ⇌ 5-Methylthio-D-ribose + Adenine | cytosol | 3.2.2.16, 3.2.2.9 | gvh:HMPREF9231_1204 or gvh:HMPREF9231_1176 | -
S-Adenosyl-L-homocysteine homocysteinylribohydrolase | H2O + S-Adenosyl-homocysteine ⇌ S-Ribosylhomocysteine + Adenine | cytosol | 3.2.2.9 | gvh:HMPREF9231_1204 or gvh:HMPREF9231_1176 | -
S-(5-deoxy-D-ribos-5-yl)-L-homocysteine homocysteine-lyase[(4S)-4,5-dihydroxypentan-2,3-dione-forming] | S-Ribosylhomocysteine → N-(3-Oxododecanoyl)homoserine lactone + Homocysteine | cytosol | 4.4.1.21 | gvg:HMPREF0421_20913 | -
ADENOSYLHOMOCYSTEINASE-RXN | H2O + S-Adenosyl-homocysteine ⇌ Homocysteine + Adenosine | cytosol | 3.3.1.1 | gvg:HMPREF0421_20382 | -
5-Methyltetrahydropteroyltriglutamate---Homocysteine S-Methyltransferase | 5-Methyltetrahydropteroyltri-L-glutamate + Homocysteine → Tetrahydropteroyltri-L-glutamate + L-Methionine | cytosol | 2.1.1.14 | gvh:HMPREF9231_0819 | -
Methionine Adenosyltransferase | H2O + ATP + L-Methionine → Phosphate + PPi + S-Adenosyl-L-methionine + H+ | cytosol | 2.5.1.6 | geq:CG018_04705 or gvh:HMPREF9231_0802 | -
DNA (cytosine-5-)-methyltransferase | DNA cytosine + S-Adenosyl-L-methionine ⇌ S-Adenosyl-homocysteine + DNA 5-methylcytosine + H+ | cytosol | 2.1.1.37 | blau:DQQ01_14690 or scg:SCI_1243 or gvg:HMPREF0421_21313 or ank:AnaeK_3948 or gvh:HMPREF9231_1365 | -
5-Methyltetrahydrofolate:L-homocysteine S-methyltransferase | Homocysteine + 5-Methyltetrahydrofolate ⇌ L-Methionine + Tetrahydrofolate | cytosol | 2.1.1.13 | daa:AKL17_2636 | -
L-Serine hydro-lyase (deaminating) | L-Serine ⇌ Dehydroalanine + H2O | cytosol | 4.3.1.17 | gvg:HMPREF0421_20456 | -

Genes: gvh:HMPREF9231_0552, mpl:Mpal_1220, blau:DQQ01_14690, scg:SCI_1243, gvg:HMPREF0421_21313, ank:AnaeK_3948, gvh:HMPREF9231_1365, gvh:HMPREF9231_1230, gvg:HMPREF0421_20382, gvh:HMPREF9231_0845, gvg:HMPREF0421_20527, gvh:HMPREF9231_0553, pfla:Pflav_073950, gvh:HMPREF9231_1204, gvh:HMPREF9231_1176, geq:CG018_04705, gvh:HMPREF9231_0802, gvg:HMPREF0421_20456, gvg:HMPREF0421_20913, gvh:HMPREF9231_0819, daa:AKL17_2636

Subsystem: Cysteine and methionine metabolism